One subsystem of The Consensus Genome-Scale Metabolic Model of Yeast (SysBioChalmers/yeast-GEM), a genome-scale metabolic model of Saccharomyces cerevisiae S288C: 16 reactions and 21 genes.

1. deoxyribokinase, EC 2.7.1.15
   2-deoxy-D-ribose + ATP -> 2-deoxy-D-ribose 5-phosphate + ADP + H+  (cytoplasm)
   Genes: RBK1

2. phosphoglucomutase, EC 5.4.2.2
   D-glucose 6-phosphate <-> D-glucose 1-phosphate  (cytoplasm)
   Genes: PGM2 or PGM1
   Evidence: PMID 18042468, 8119301

3. phosphopentomutase, EC 5.4.2.2, 5.4.2.7
   alpha-D-ribose 1-phosphate(2-) <-> ribose-5-phosphate  (cytoplasm)
   Genes: PGM1 or PGM2 or PRM15

4. phosphoribosylpyrophosphate synthetase, EC 2.7.6.1
   ATP + ribose-5-phosphate -> AMP + H+ + PRPP  (cytoplasm)
   Genes: (PRS1 and PRS2) or (PRS1 and PRS3) or (PRS1 and PRS4) or (PRS2 and PRS5) or (PRS4 and PRS5)
   Evidence: PMID 10212224

5. ribose-5-phosphate isomerase, EC 5.3.1.6
   D-ribulose 5-phosphate <-> ribose-5-phosphate  (cytoplasm)
   Genes: RKI1
   Evidence: PMID 9763699

6. transketolase 1, EC 2.2.1.1
   D-xylulose 5-phosphate + ribose-5-phosphate <-> glyceraldehyde 3-phosphate + sedoheptulose 7-phosphate  (cytoplasm)
   Genes: TKL2 or TKL1
   Evidence: PMID 8268320

7. transaldolase, EC 2.2.1.2
   glyceraldehyde 3-phosphate + sedoheptulose 7-phosphate <-> D-erythrose 4-phosphate + D-fructose 6-phosphate  (cytoplasm)
   Genes: NQM1 or TAL1
   Evidence: PMID 8300619

8. transketolase 2, EC 2.2.1.1
   D-erythrose 4-phosphate + D-xylulose 5-phosphate <-> D-fructose 6-phosphate + glyceraldehyde 3-phosphate  (cytoplasm)
   Genes: TKL2 or TKL1

9. ribokinase, EC 2.7.1.15
   ATP + D-ribose -> ADP + H+ + ribose-5-phosphate  (cytoplasm)
   Genes: RBK1
   Evidence: PMID 1964349
   Note: KEGG ID curated (PR #220)

10. D-Gluconate:NADP+ 5-oxidoreductase, EC 1.1.1.-, 1.1.1.69
   H+ + NADPH + 5-dehydro-D-gluconate -> NADP(+) + D-gluconate  (cytoplasm)
   Note: added after the Biolog update (PR #149); rhea:23936;5-dehydro-D-gluconate_C Source

11. glucose 6-phosphate dehydrogenase, EC 1.1.1.49
   D-glucose 6-phosphate + NADP(+) -> 6-O-phosphono-D-glucono-1,5-lactone + H+ + NADPH  (cytoplasm)
   Genes: ZWF1
   Evidence: PMID 2269430

12. 6-phosphogluconolactonase, EC 3.1.1.31
   6-O-phosphono-D-glucono-1,5-lactone + H2O -> 6-phospho-D-gluconate + H+  (cytoplasm)
   Genes: SOL4 or SOL3
   Evidence: PMID 14454532

13. phosphogluconate dehydrogenase, EC 1.1.1.44
   6-phospho-D-gluconate + NADP(+) -> carbon dioxide + D-ribulose 5-phosphate + NADPH  (cytoplasm)
   Genes: GND2 or GND1
   Evidence: PMID 24626

14. ribulose 5-phosphate 3-epimerase, EC 5.1.3.1
   D-ribulose 5-phosphate <-> D-xylulose 5-phosphate  (cytoplasm)
   Genes: RPE1
   Evidence: PMID 9032985

15. ATP:D-Gluconate 6-phosphotransferase, EC 2.7.1.12
   ATP + D-gluconate <-> 6-phospho-D-gluconate + ADP + H+  (cytoplasm)
   Genes: YDR248C
   Note: added after new annotation (PR #142)

16. 6-phosphogluconate phosphatase, EC 3.1.3.-, 3.1.3.2, 3.1.3.29
   6-phospho-D-gluconate + H2O -> phosphate + D-gluconate  (cytoplasm)
   Note: metabolites observed in metabolomics data (PR #156) | model.S(610,3928) curated (PR #222)

Genes: SOL4, SOL3, RBK1, ZWF1, PGM2, PGM1, GND2, GND1, PRM15, PRS1, PRS2, PRS3, PRS4, PRS5, RKI1, RPE1, NQM1, TAL1, TKL2, TKL1, YDR248C

Subsystem: Pentose phosphate pathway